# Cardiolipin Biosynthesis CL(i-12:0/i-12:0/i-14:0/a-15:0)[rac] (SMP0376386)

Organism: Homo sapiens
Category: Metabolite Pathway / Metabolic

## Summary
Cardiolipin (CL) is an important component of the inner mitochondrial membrane where it constitutes about 20% of the total lipid composition. It is essential for the optimal function of numerous enzymes that are involved in mitochondrial energy metabolism (Wikipedia). Cardiolipin biosynthesis occurs mainly in the mitochondria, but there also exists an alternative synthesis route for CDP-diacylglycerol that takes place in the endoplasmic reticulum. This second route may supplement this pathway. All membrane-localized enzymes are coloured dark green in the image. First, dihydroxyacetone phosphate (or glycerone phosphate) from glycolysis is used by the cytosolic enzyme glycerol-3-phosphate dehydrogenase [NAD(+)] to synthesize sn-glycerol 3-phosphate. Second, the mitochondrial outer membrane enzyme glycerol-3-phosphate acyltransferase esterifies an acyl-group to the sn-1 position of sn-glycerol 3-phosphate to form 1-acyl-sn-glycerol 3-phosphate (lysophosphatidic acid or LPA). Third, the enzyme 1-acyl-sn-glycerol-3-phosphate acyltransferase converts LPA into phosphatidic acid (PA or 1,2-diacyl-sn-glycerol 3-phosphate) by esterifying an acyl-group to the sn-2 position of the glycerol backbone. PA is then transferred to the inner mitochondrial membrane to continue cardiolipin synthesis. Fourth, magnesium-dependent phosphatidate cytidylyltransferase catalyzes the conversion of PA into CDP-diacylglycerol. Fifth, CDP-diacylglycerol--glycerol-3-phosphate 3-phosphatidyltransferase synthesizes phosphatidylglycerophosphate (PGP). Sixth, phosphatidylglycerophosphatase and protein-tyrosine phosphatase dephosphorylates PGP to form phosphatidylglycerol (PG). Last, cardiolipin synthase catalyzes the synthesis of cardiolipin by transferring a phosphatidyl group from a second CDP-diacylglycerol to PG. It requires a divalent metal cation cofactor.

## Reactions among these elements
1. Dihydroxyacetone phosphate + NADH => Glycerol 3-phosphate + NAD; enzyme: Glycerol-3-phosphate dehydrogenase [NAD(+)], cytoplasmic (GPD1)
2. Isododecanoyl-CoA + Glycerol 3-phosphate => Coenzyme A + LysoPA(i-12:0/0:0); enzyme: Glycerol-3-phosphate acyltransferase (GPAM)
3. LysoPA(i-12:0/0:0) + Isododecanoyl-CoA => PA(i-12:0/i-12:0) + Coenzyme A; enzyme: 1-Acyl-sn-glycerol-3-phosphate acyltransferase epsilon (AGPAT5)
4. Cytidine triphosphate + PA(i-12:0/i-12:0) => Pyrophosphate + CDP-DG(i-12:0/i-12:0); enzyme: Phosphatidate cytidylyltransferase 2 (CDS2)
5. CDP-DG(i-12:0/i-12:0) + Glycerol 3-phosphate => PGP(i-12:0/i-12:0) + Cytidine monophosphate; enzyme: CDP-diacylglycerol--glycerol-3-phosphate 3-phosphatidyltransferase, mitochondrial (PGS1)

## Proteins
Glycerol-3-phosphate dehydrogenase [NAD(+)], cytoplasmic (GPD1, P21695); 1-Acyl-sn-glycerol-3-phosphate acyltransferase epsilon (AGPAT5, Q9NUQ2); Phosphatidate cytidylyltransferase 2 (CDS2, O95674); CDP-diacylglycerol--glycerol-3-phosphate 3-phosphatidyltransferase, mitochondrial (PGS1, Q32NB8); Phosphatidylglycerophosphatase and protein-tyrosine phosphatase 1 (PTPMT1, Q8WUK0); Cardiolipin synthase (CRLS1, Q9UJA2); Glycerol-3-phosphate acyltransferase

## Genes in the diagram
GPAM

## Metabolites
CDP-DG(i-12:0/i-12:0); CDP-DG(i-14:0/a-15:0); Coenzyme A; Cytidine monophosphate; Cytidine triphosphate; Dihydroxyacetone phosphate; Glycerol 3-phosphate; Hydrogen Ion; Isododecanoyl-CoA; LysoPA(i-12:0/0:0); NAD; NADH; PA(i-12:0/i-12:0); PG(16:0/16:0); PGP(i-12:0/i-12:0); Phosphate; Pyrophosphate; Water

## References
PMID 16678169, PMID 21173190, PMID 22409430, PMID 16460752, PMID 24549054, PMID 7772607, PMID 14702039, PMID 17974005